AGORA2 Staphylococcus aureus M0210: Squalene and cholesterol synthesis
Organism: Staphylococcus aureus M0210
5 reactions and 5 genes.

reaction | equation | compartment | EC | gene rule | PMID
HMGCOAS: Hydroxymethylglutaryl CoA synthase | CoA + H+ + Hydroxymethylglutaryl-CoA ⇌ Acetoacetyl-CoA + Acetyl-CoA + H2O | cytosol | 2.3.3.10 | B954_RS11420 | -
MEVK1c: Mevalonate Kinase (ATP) Cytosol | ATP + (R)-mevalonate → (R)-5-phosphonatomevalonate(3-) + ADP + H+ | cytosol | - | B954_RS15040 | -
PMEVKc: Phosphomevalonate Kinase, Cytosol | (R)-5-phosphonatomevalonate(3-) + ATP → (R)-5-Diphosphomevalonate + ADP | cytosol | - | B954_RS15050 | -
DPMVDc: Diphosphomevalonate Decarboxylase, Cytosol | (R)-5-Diphosphomevalonate + ATP → ADP + CO2 + Isopentenyl diphosphate + phosphate | cytosol | - | B954_RS15045 | -
IPDDI: Isopentenyl-Diphosphate D-Isomerase | Isopentenyl diphosphate ⇌ Dimethylallyl diphosphate | cytosol | 5.3.3.2 | B954_RS10445 | -

Genes: B954_RS15045, B954_RS11420, B954_RS10445, B954_RS15040, B954_RS15050